Vitamin B2 metabolism in Leuconostoc citreum LBAE C10
Subsystem of AGORA2 Leuconostoc citreum LBAE C10, a genome-scale metabolic model of Leuconostoc citreum LBAE C10, version 2.01. It holds 11 reactions and 9 genes.
Reactions are grouped by the subsystem they have in other AGORA2 strains.

1. 3,4-Dihydroxy-2-butanone-4-phosphate synthase (DB4PS), EC 4.1.99.12
   D-ribulose 5-phosphate(2-) -> 3,4-dihydroxy-2-butanone 4-phosphate + Formate + proton  (cytoplasm)
   Genes: LEUCOC10_RS04980 and LEUCOC10_RS04980
   MetaNetX MNXR26412

2. riboflavin synthase (RBFSa), EC 2.5.1.9
   4-(1-D-Ribitylamino)-5-aminouracil + 3,4-dihydroxy-2-butanone 4-phosphate -> 6,7-Dimethyl-8-(1-D-ribityl)lumazine + 2 Water + hydrogenphosphate  (cytoplasm)
   Genes: LEUCOC10_RS04975
   MetaNetX MNXR82301

3. riboflavin synthase (RBFSb), EC 2.5.1.9
   2 6,7-Dimethyl-8-(1-D-ribityl)lumazine -> 4-(1-D-Ribitylamino)-5-aminouracil + Riboflavin  (cytoplasm)
   Genes: LEUCOC10_RS04985
   MetaNetX MNXR84099

4. Riboflavin Kinase (RBFK), EC 2.7.1.26
   ATP + Riboflavin -> ADP + FMN + proton  (cytoplasm)
   Genes: LEUCOC10_RS03560 and LEUCOC10_RS03560
   KEGG R00549; MetaNetX MNXR103429

5. FMN Adenylyltransferase (FMNAT), EC 2.7.7.2
   ATP + FMN + proton -> Flavin adenine dinucleotide oxidized + Diphosphate  (cytoplasm)
   Genes: LEUCOC10_RS03560 and LEUCOC10_RS03560
   Rhea 17240; KEGG R00161; MetaNetX MNXR95501

6. Ferroxidase (FERO), EC 1.16.3.1
   4 Fe2+ + 4 proton + O2 -> 4 Fe3+ + 2 Water  (cytoplasm)
   Genes: LEUCOC10_RS09085
   MetaNetX MNXR2250

7. GTP cyclohydrolase II (GTPCII), EC 3.5.4.25
   GTP + 3 Water -> 2,5-Diamino-6-hydroxy-4-(5-phosphoribosylamino)-pyrimidine + Formate + 2 proton + Diphosphate  (cytoplasm)
   Genes: LEUCOC10_RS04980
   MetaNetX MNXR2835

8. diaminohydroxyphosphoribosylaminopyrimidine deaminase (DHPPDA), EC 3.5.4.26
   2,5-Diamino-6-hydroxy-4-(5-phosphoribosylamino)-pyrimidine + Water + proton -> 5-Amino-6-(5-phosphoribosylamino)uracil + Ammonium  (cytoplasm)
   Genes: LEUCOC10_RS04990 and LEUCOC10_RS04990
   MetaNetX MNXR82287

9. 5-amino-6-(5-phosphoribosylamino)uracil reductase (APRAUR), EC 1.1.1.193
   5-Amino-6-(5-phosphoribosylamino)uracil + proton + Nicotinamide adenine dinucleotide phosphate - reduced -> 5-Amino-6-(5-phosphoribitylamino)uracil + Nicotinamide adenine dinucleotide phosphate  (cytoplasm)
   Genes: LEUCOC10_RS04990
   MetaNetX MNXR745

10. GTP diphosphokinase (GTPDPK), EC 2.7.6.5
   ATP + GTP -> AMP + Guanosine 3-diphosphate 5-triphosphate + proton  (cytoplasm)
   Genes: LEUCOC10_RS03645 or LEUCOC10_RS08175
   MetaNetX MNXR69192

11. 5-Nucleotidase (dTMP) (NTD5_a), EC 3.1.3.35, 3.1.3.5, 3.1.3.89
   Water + NMN -> hydrogenphosphate + N-Ribosylnicotinamide  (cytoplasm)
   Genes: LEUCOC10_RS06370
   MetaNetX MNXR15016

Genes: LEUCOC10_RS04990, LEUCOC10_RS04980, LEUCOC10_RS09085, LEUCOC10_RS03560, LEUCOC10_RS03645, LEUCOC10_RS08175, LEUCOC10_RS06370, LEUCOC10_RS04975, LEUCOC10_RS04985